EMBL GEMs Butyrivibrio hungatei MB2003: Butanoate metabolism
Organism: Butyrivibrio hungatei MB2003
3 reactions and 3 genes.
The model file names no subsystems; reactions are grouped by the subsystem or pathway that their identifiers have in BiGG, VMH, KEGG or MetaCyc, so a group may be only a fragment of its pathway.

1. Butyrate kinase (BUTKr), EC 2.7.2.7
   ATP + Butyrate (n-C4:0) -> ADP + Butanoyl phosphate  (cytosol)
   Genes: WP_071175373.1

2. Phosphate butyryltransferase (PBUTT), EC 2.3.1.19
   Butanoyl-CoA + Phosphate <-> Coenzyme A + Butanoyl phosphate  (cytosol)
   Genes: WP_071174802.1 or WP_071175372.1

3. HCO3 equilibration reaction (HCO3E), EC 4.2.1.1
   CO2 + H2O <-> H+ + Bicarbonate  (cytosol)
   Genes: none (spontaneous)

Genes: WP_071175373.1, WP_071174802.1, WP_071175372.1